One subsystem of 1218108.3 (emmamglass/ProbioticsAndWomensHealth), a genome-scale metabolic model of Empedobacter brevis NBRC 14943 = ATCC 43319: 40 reactions.
The model file names no subsystems; reactions are grouped by the subsystem or pathway that their identifiers have in BiGG, VMH, KEGG or MetaCyc, so a group may be only a fragment of its pathway.

- Pyridoxol [extracellular] + H2O [cytosol] + ATP [cytosol] → ADP [cytosol] + Phosphate [cytosol] + H+ [cytosol] + Pyridoxol [cytosol]. Pyridoxine active transporter, no gene assigned.
- H2O [extracellular] + L-Tyrosine [extracellular] + ATP [cytosol] → ADP [cytosol] + Phosphate [cytosol] + H+ [cytosol] + L-Tyrosine [cytosol]. ATP phosphohydrolase (polar-amino-acid-importing) (EC 3.6.3.21), no gene assigned.
- L-Tyrosine [extracellular] ⇌ L-Tyrosine [cytosol]. L-tyrosine transport via diffusion (extracellular to periplasm), no gene assigned.
- 2 NADPH [cytosol] + O2 [cytosol] + 14 H+ [cytosol] → 12 H+ [extracellular] + 2 H2O [extracellular] + 2 NADP [cytosol]. Light_rxn_1, no gene assigned.
- 2 L-Methionine [extracellular] + 2 H+ [extracellular] ⇌ 2 L-Methionine [cytosol] + 2 H+ [cytosol]. Cotransport of L-methionine and H+, no gene assigned.
- 2 Cl- [extracellular] + H+ [extracellular] ⇌ H+ [cytosol] + 2 Cl- [cytosol]. Chloride/Proton Antiport, no gene assigned.
- Deoxycytidine [extracellular] ⇌ Deoxycytidine [cytosol]. deoxycytidine transport via diffusion (extracellular to periplasm), no gene assigned.
- Riboflavin [extracellular] ⇌ Riboflavin [cytosol]. Riboflavin reversible mitochondrial transport, no gene assigned.
- Co2+ [extracellular] + H2O [extracellular] + ATP [cytosol] ⇌ ADP [cytosol] + Phosphate [cytosol] + H+ [cytosol] + Co2+ [cytosol]. Rxnbwi-115367.Ce, no gene assigned.
- Sulfate [extracellular] + H+ [extracellular] ⇌ Sulfate [cytosol] + H+ [cytosol]. sulfate transport in via proton symport (EC 2.A.53.-.-), no gene assigned.
- Sulfate [extracellular] + 2 Na+ [extracellular] ⇌ Sulfate [cytosol] + 2 Na+ [cytosol]. sulfate transport via sodium symport, no gene assigned.
- Thyminose [extracellular] ⇌ Thyminose [cytosol]. Trans-Rxnavi-26433.Ce.Brachyexp.2-Deoxyribose_2-Deoxyribose, no gene assigned.
- BIOT [extracellular] ⇌ BIOT [cytosol]. TRANS-RXN0-240.cp, no gene assigned.
- D-fructose-6-phosphate [extracellular] + 2 Phosphate [extracellular] ⇌ 2 Phosphate [cytosol] + D-fructose-6-phosphate [cytosol]. Fructose-6-phosphate transport via phosphate antiport, no gene assigned.
- H+ [extracellular] + D-fructose-6-phosphate [extracellular] ⇌ H+ [cytosol] + D-fructose-6-phosphate [cytosol]. D-Fructose 6-phosphate transport via proton symport, no gene assigned.
- Citrulline [extracellular] ⇌ Citrulline [cytosol]. TRANS-RXN-227.cm, no gene assigned.
- 2 L-Leucine [extracellular] + 2 H+ [extracellular] ⇌ 2 H+ [cytosol] + 2 L-Leucine [cytosol]. Cotransport of L-leucine and H+, no gene assigned.
- 2 L-Histidine [extracellular] + 2 H+ [extracellular] ⇌ 2 H+ [cytosol] + 2 L-Histidine [cytosol]. Cotransport of L-histidine and H+, no gene assigned.
- Mg [extracellular] + H2O [extracellular] + ATP [cytosol] → ADP [cytosol] + Phosphate [cytosol] + H+ [cytosol] + Mg [cytosol]. Mg2+-Importing Atpase (EC 3.6.3.2, 7.2.2.m), no gene assigned.
- Mn2+ [extracellular] + H2O [extracellular] + ATP [cytosol] ⇌ Mn2+ [cytosol] + ADP [cytosol] + Phosphate [cytosol] + H+ [cytosol]. Abc-Type Manganese Permease Complex (EC 3.6.3.35, 3.A.1.15.-, 7.2.2.c), no gene assigned.
- Deoxyadenosine [extracellular] ⇌ Deoxyadenosine [cytosol]. deoxyadenosine transport via diffusion (extracellular to periplasm), no gene assigned.
- Ca2+ [extracellular] ⇌ Ca2+ [cytosol]. calcium (Ca+2) transport via diffusion (extracellular to periplasm), no gene assigned.
- L-Proline [extracellular] ⇌ L-Proline [cytosol]. L-proline transport via diffusion (extracellular to periplasm), no gene assigned.
- L-Valine [extracellular] + H2O [extracellular] + ATP [cytosol] → ADP [cytosol] + Phosphate [cytosol] + H+ [cytosol] + L-Valine [cytosol]. Nonpolar-Amino-Acid-Transporting Atpase (EC 3.6.3.22), no gene assigned.
- Thiamin [extracellular] ⇌ Thiamin [cytosol]. Thiamin Transport (Plasma Membrane), no gene assigned.
- L-Tryptophan [extracellular] ⇌ L-Tryptophan [cytosol]. tryptophan uptake, no gene assigned.
- Folate [extracellular] ⇌ Folate [cytosol]. Folate Transport (Plasma Membrane), no gene assigned.
- Nicotinamide [extracellular] ⇌ Nicotinamide [cytosol]. Nicotinamide Transport, no gene assigned.
- 2 L-Phenylalanine [extracellular] + 2 H+ [extracellular] ⇌ 2 L-Phenylalanine [cytosol] + 2 H+ [cytosol]. Cotransport of L-phenylalanine and H+, no gene assigned.
- PAN [extracellular] ⇌ PAN [cytosol]. Pantothenate transport via diffusion (extracellular to periplasm), no gene assigned.
- 2 H+ [extracellular] + 2 L-Cysteine [extracellular] ⇌ 2 H+ [cytosol] + 2 L-Cysteine [cytosol]. Cotransport of L-cysteine and H+, no gene assigned.
- L-Glutamate [extracellular] + L-Aspartate [extracellular] ⇌ L-Glutamate [cytosol] + L-Aspartate [cytosol]. aspartate-glutamate peroxisomal shuttle, no gene assigned.
- H+ [extracellular] + L-Threonine [extracellular] ⇌ H+ [cytosol] + L-Threonine [cytosol]. Trans-Rxnbwi-115637.Ce.Maizeexp.Thr_Thr, no gene assigned.
- 2 L-Alanine [extracellular] + 2 H+ [extracellular] ⇌ 2 L-Alanine [cytosol] + 2 H+ [cytosol]. Cotransport of L-alanine and H+, no gene assigned.
- H+ [extracellular] + L-Isoleucine [extracellular] ⇌ H+ [cytosol] + L-Isoleucine [cytosol]. Trans-Rxnbwi-115637.Ce.Maizeexp.Ile_Ile, no gene assigned.
- 2 Glycine [extracellular] + 2 H+ [extracellular] ⇌ 2 Glycine [cytosol] + 2 H+ [cytosol]. Cotransport of L-glycine and H+, no gene assigned.
- L-Arginine [extracellular] + L-Glutamine [extracellular] ⇌ L-Arginine [cytosol] + L-Glutamine [cytosol]. sodium independent glutamine/arginine exchange, no gene assigned.
- 2 L-Serine [extracellular] + 2 H+ [extracellular] ⇌ 2 L-Serine [cytosol] + 2 H+ [cytosol]. Cotransport of L-serine and H+, no gene assigned.
- L-Lysine [extracellular] + H+ [extracellular] ⇌ L-Lysine [cytosol] + H+ [cytosol]. L-Lysine Transport Out Via Proton Antiport Reversible, no gene assigned.
- L-Asparagine [extracellular] ⇌ L-Asparagine [cytosol]. Trans-Rxnbwi-115362.Ce.Maizeexp.Asn_Asn, no gene assigned.

Subsystem: Transport